One subsystem of iMM904 (cselig/COBRApy_tools), a genome-scale metabolic model of Saccharomyces cerevisiae S288C: 10 reactions and 11 genes.

1. ADP ribose 2 3 cyclic phosphodiesterase
   2 3 Cyclic AMP + H + H2O -> Adenosine 2 phosphate  (cytosol)
   Genes: CPD1 [YGR247W]

2. 2 deoxyglucose 6 phosphatase, EC 3.1.3.68
   2 Deoxy D glucose 6 phosphate + H2O -> 2 Deoxy D glucose + Phosphate  (cytosol)
   Genes: DOG1 [YHR044C] or DOG2 [YHR043C]

3. trans aconitate 3 methyltransferase, EC 2.1.1.145
   trans Aconitate + S Adenosyl L methionine -> E 3 carboxyl 2 pentenedioate 5 methyl ester + S Adenosyl L homocysteine  (cytosol)
   Genes: TMT1 [YER175C]

4. HCO3 equilibration reaction, EC 4.2.1.1
   CO2 + H2O <-> H + Bicarbonate  (cytosol)

5. HCO3 equilibration reaction, EC 4.2.1.1
   CO2 + H2O <-> H + Bicarbonate  (mitochondria)

6. HCO3 equilibrium reaction nuclear, EC 4.2.1.1
   CO2 + H2O <-> H + Bicarbonate  (nucleus)

7. hydrogen peroxide reductase thioredoxin, EC 1.11.1.15, 1.11.1.16
   Hydrogen peroxide + Reduced thioredoxin -> 2 H2O + Oxidized thioredoxin  (cytosol)
   Genes: (TRX1 [YLR043C] and TSA2 [YDR453C]) or (TRX2 [YGR209C] and TSA2 [YDR453C])

8. hydrogen peroxide reductase thioredoxin mitochondrial, EC 1.11.1.15, 1.11.1.16
   Hydrogen peroxide + Reduced thioredoxin <-> 2 H2O + Oxidized thioredoxin  (mitochondria)
   Genes: PRX1 [YBL064C] and TRX3 [YCR083W]

9. Thioredoxin nuclear irreversible, EC 1.11.1.15, 1.11.1.16
   Hydrogen peroxide + Reduced thioredoxin -> 2 H2O + Oxidized thioredoxin  (nucleus)
   Genes: (DOT5 [YIL010W] and TRX1 [YLR043C]) or (DOT5 [YIL010W] and TRX2 [YGR209C])

10. hydrogen peroxide reductase thioredoxin peroxisomal, EC 1.11.1.15, 1.11.1.16
   Hydrogen peroxide + Reduced thioredoxin <-> 2 H2O + Oxidized thioredoxin  (peroxisome)
   Genes: (AHP1 [YLR109W] and TRX1 [YLR043C]) or (AHP1 [YLR109W] and TRX2 [YGR209C])

Subsystem: Other